A KEGG organism pathway
Organism: Sphingobium sp. TA15 (Prokaryotes > Bacteria > Alphaproteobacteria > Sphingobium)
The steps and any description are KEGG's general ones. This genome's genes are matched to them by orthology.
Only part of this genome's gene assignments is listed here.

[Reaction sequence 1 (genes listed for only part of it)]
(1) Cob(II)yrinate a,c diamide => Adenosyl cobyrinate a,c diamide. Reaction R12184.
(2) Adenosyl cobyrinate a,c diamide => Adenosyl cobyrinate hexaamide. Adenosyl cobyrinate a,c diamide + 4 L-Glutamine + 4 ATP + 4 H2O <=> Adenosyl cobyrinate hexaamide + 4 L-Glutamate + 4 Orthophosphate + 4 ADP (R05225, EC 6.3.5.10). Catalysed by adenosylcobyric acid synthase: cobQ (Sj15T_09100).
(3) Adenosyl cobyrinate hexaamide => Adenosyl cobinamide. Reaction R07302.
(4) Adenosyl cobinamide => Adenosyl cobinamide phosphate. Adenosyl cobinamide + ATP <=> Adenosyl cobinamide phosphate + ADP (R05221, EC 2.7.1.156). Catalysed by adenosylcobinamide kinase / adenosylcobinamide-phosphate guanylyltransferase: cobP (Sj15T_37620). Alternatively: Adenosyl cobinamide + GTP <=> Adenosyl cobinamide phosphate + GDP (R06558, EC 2.7.1.156). Catalysed by adenosylcobinamide kinase / adenosylcobinamide-phosphate guanylyltransferase: cobP.
(5) Adenosyl cobinamide phosphate => Adenosine-GDP-cobinamide. Adenosyl cobinamide phosphate + GTP <=> Adenosine-GDP-cobinamide + Diphosphate (R05222, EC 2.7.7.62). Catalysed by adenosylcobinamide kinase / adenosylcobinamide-phosphate guanylyltransferase: cobP.
(6) New starting compound: Dimethylbenzimidazole => N1-(5-Phospho-alpha-D-ribosyl)-5,6-dimethylbenzimidazole. Nicotinate D-ribonucleotide + Dimethylbenzimidazole <=> Nicotinate + N1-(5-Phospho-alpha-D-ribosyl)-5,6-dimethylbenzimidazole + H+ (R04148, EC 2.4.2.21). Catalysed by nicotinate-nucleotide--dimethylbenzimidazole phosphoribosyltransferase: cobT (Sj15T_37670).
(7) N1-(5-Phospho-alpha-D-ribosyl)-5,6-dimethylbenzimidazole => alpha-Ribazole. Reaction R04594.
(8) Adenosine-GDP-cobinamide + alpha-Ribazole => Cobamide coenzyme. Cobamide coenzyme + GMP <=> Adenosine-GDP-cobinamide + alpha-Ribazole (R05223, EC 2.7.8.26). Catalysed by adenosylcobinamide-GDP ribazoletransferase: cobS (Sj15T_37650).

[Reaction sequence 2 (genes listed for only part of it)]
(1) Uroporphyrinogen III => Precorrin 2. Reaction R03194.
(2) Precorrin 2 => Precorrin 3A. S-Adenosyl-L-methionine + Precorrin 2 <=> S-Adenosyl-L-homocysteine + Precorrin 3A + H+ (R03948, EC 2.1.1.130). Catalysed by precorrin-2/cobalt-factor-2 C20-methyltransferase: cobI (Sj15T_37440).
(3) Precorrin 3A => Precorrin 3B. Reaction R05217.
(4) Precorrin 3B => Precorrin 4. S-Adenosyl-L-methionine + Precorrin 3B <=> S-Adenosyl-L-homocysteine + Precorrin 4 (R05180, EC 2.1.1.131). Catalysed by precorrin-3B C17-methyltransferase / cobalt-factor III methyltransferase: cobJ (Sj15T_37450).
(5) Precorrin 4 => Precorrin 5. S-Adenosyl-L-methionine + Precorrin 4 <=> S-Adenosyl-L-homocysteine + Precorrin 5 (R05181, EC 2.1.1.133). Catalysed by precorrin-4/cobalt-precorrin-4 C11-methyltransferase: cobM (Sj15T_37490).
(6) Precorrin 5 => Precorrin 6X. Precorrin 6X + Acetate + S-Adenosyl-L-homocysteine <=> Precorrin 5 + S-Adenosyl-L-methionine + H2O (R05219, EC 2.1.1.152). Catalysed by precorrin-6A synthase: cobF (Sj15T_37510).
(7) Precorrin 6X => Precorrin 6Y. Precorrin 6Y + NADP+ <=> Precorrin 6X + NADPH + H+ (R05150, EC 1.3.1.54). Catalysed by precorrin-6A/cobalt-precorrin-6A reductase: cobK (Sj15T_37460).
(8) Precorrin 6Y => Precorrin 8X. 2 S-Adenosyl-L-methionine + Precorrin 6Y <=> 2 S-Adenosyl-L-homocysteine + Precorrin 8X + CO2 (R05149, EC 2.1.1.132). Catalysed by precorrin-6B C5,15-methyltransferase / cobalt-precorrin-6B C5,C15-methyltransferase: cobL (Sj15T_37470).
(9) Precorrin 8X <=> Hydrogenobyrinate (R05177, EC 5.4.99.61). Catalysed by precorrin-8X/cobalt-precorrin-8 methylmutase: cobH (Sj15T_37430).
(10) Hydrogenobyrinate => Hydrogenobyrinate a,c diamide. Hydrogenobyrinate + 2 L-Glutamine + 2 ATP + 2 H2O <=> Hydrogenobyrinate a,c diamide + 2 Orthophosphate + 2 L-Glutamate + 2 ADP (R05224, EC 6.3.5.9). Catalysed by cobyrinic acid a,c-diamide synthase: cobB_2 (Sj15T_37500).
(11) Hydrogenobyrinate a,c diamide => Cob(II)yrinate a,c diamide. Reaction R05227.

[Reaction sequence 3 (genes listed for only part of it)]
(1) Uroporphyrinogen III => Precorrin 2. Reaction R03194.
(2) Precorrin 2 => Sirohydrochlorin. Reaction R03947.
(3) Sirohydrochlorin => Cobalt-sirohydrochlorin. Reaction R05807.
(4) Cobalt-sirohydrochlorin => Cobalt-factor III. Cobalt-sirohydrochlorin + S-Adenosyl-L-methionine <=> Cobalt-factor III + S-Adenosyl-L-homocysteine (R05808, EC 2.1.1.151). Catalysed by precorrin-2/cobalt-factor-2 C20-methyltransferase: cobI.
(5) Cobalt-factor III => Cobalt-precorrin 4. S-Adenosyl-L-methionine + Cobalt-factor III + Reduced acceptor <=> S-Adenosyl-L-homocysteine + Cobalt-precorrin 4 + Acceptor (R11580, EC 2.1.1.272). Catalysed by precorrin-3B C17-methyltransferase / cobalt-factor III methyltransferase: cobJ.
(6) Cobalt-precorrin 4 => Cobalt-precorrin 5A. Cobalt-precorrin 4 + S-Adenosyl-L-methionine <=> Cobalt-precorrin 5A + S-Adenosyl-L-homocysteine (R05810, EC 2.1.1.271). Catalysed by precorrin-4/cobalt-precorrin-4 C11-methyltransferase: cobM.
(7) Cobalt-precorrin 5A => Cobalt-precorrin 5B. Reaction R07772.
(8) Cobalt-precorrin 5B => Cobalt-precorrin 6. Reaction R07773.
(9) Cobalt-precorrin 6 => Cobalt-dihydro-precorrin 6. Cobalt-precorrin 6 + NADH + H+ <=> Cobalt-dihydro-precorrin 6 + NAD+ (R05812, EC 1.3.1.106). Catalysed by precorrin-6A/cobalt-precorrin-6A reductase: cobK.
(10) Cobalt-dihydro-precorrin 6 => Cobalt-precorrin 7. Cobalt-dihydro-precorrin 6 + S-Adenosyl-L-methionine <=> Cobalt-precorrin 7 + S-Adenosyl-L-homocysteine + CO2 (R07774, EC 2.1.1.196). Catalysed by precorrin-6B C5,15-methyltransferase / cobalt-precorrin-6B C5,C15-methyltransferase: cobL.
(11) Cobalt-precorrin 7 => Cobalt-precorrin 8. Cobalt-precorrin 7 + S-Adenosyl-L-methionine <=> Cobalt-precorrin 8 + S-Adenosyl-L-homocysteine (R07775, EC 2.1.1.289). Catalysed by precorrin-6B C5,15-methyltransferase / cobalt-precorrin-6B C5,C15-methyltransferase: cobL.
(12) Cobalt-precorrin 8 <=> Cobyrinate (R05814, EC 5.4.99.60). Catalysed by precorrin-8X/cobalt-precorrin-8 methylmutase: cobH.
(13) Cobyrinate => Cob(II)yrinate a,c diamide. Cobyrinate + 2 L-Glutamine + 2 ATP + 2 H2O <=> Cob(II)yrinate a,c diamide + 2 L-Glutamate + 2 ADP + 2 Orthophosphate (R05815, EC 6.3.5.11). Catalysed by cobyrinic acid a,c-diamide synthase: cobB_2.

[Reaction sequence 4 (genes listed for only part of it)]
(1) L-Glutamate => L-Glutamyl-tRNA(Glu). tRNA(Glu) + L-Glutamate + ATP <=> L-Glutamyl-tRNA(Glu) + Diphosphate + AMP (R05578, EC 6.1.1.17). Catalysed by glutamyl-tRNA synthetase: gltX2 (Sj15T_00760), gltX (Sj15T_30530).
(2) L-Glutamyl-tRNA(Glu) => (S)-4-Amino-5-oxopentanoate. Reaction R04109.
(3) (S)-4-Amino-5-oxopentanoate => 5-Aminolevulinate. Reaction R02272.
(4) 5-Aminolevulinate => Porphobilinogen. 2 5-Aminolevulinate <=> Porphobilinogen + 2 H2O (R00036, EC 4.2.1.24). Catalysed by porphobilinogen synthase: hemB (Sj15T_13790).
(5) Porphobilinogen => Hydroxymethylbilane. 4 Porphobilinogen + H2O <=> Hydroxymethylbilane + 4 Ammonia (R00084, EC 2.5.1.61). Catalysed by hydroxymethylbilane synthase: hemC (Sj15T_30490).
(6) Hydroxymethylbilane => Uroporphyrinogen III. Reaction R03165.
(7) Uroporphyrinogen III => Coproporphyrinogen III. Uroporphyrinogen III <=> Coproporphyrinogen III + 4 CO2 (R03197, EC 4.1.1.37). Catalysed by uroporphyrinogen decarboxylase: hemE (Sj15T_27440).
(8) Coproporphyrinogen III => Protoporphyrinogen IX. Coproporphyrinogen III + Oxygen <=> Protoporphyrinogen IX + 2 CO2 + 2 H2O (R03220, EC 1.3.3.3). Catalysed by coproporphyrinogen III oxidase: hemF (Sj15T_22980). Alternatively: Coproporphyrinogen III + 2 S-Adenosyl-L-methionine <=> Protoporphyrinogen IX + 2 CO2 + 2 L-Methionine + 2 5'-Deoxyadenosine (R06895, EC 1.3.98.3). Catalysed by oxygen-independent coproporphyrinogen III oxidase: Sj15T_35020.
(9) Protoporphyrinogen IX => Protoporphyrin. Reaction R03222 or R09489 or R12605.
(10) Protoporphyrin => Heme. Protoporphyrin + Fe2+ <=> Heme + 2 H+ (R00310, EC 4.98.1.1). Catalysed by protoporphyrin/coproporphyrin ferrochelatase: hemH (Sj15T_02010).

[Further reactions]
Coproporphyrin III => Fe-coproporphyrin III. Fe-coproporphyrin III + 2 H+ <=> Coproporphyrin III + Fe2+ (R11329, EC 4.99.1.9). Catalysed by protoporphyrin/coproporphyrin ferrochelatase: hemH.
Glycine => 5-Aminolevulinate. Succinyl-CoA + Glycine <=> 5-Aminolevulinate + CoA + CO2 (R00830, EC 2.3.1.37). Catalysed by 5-aminolevulinate synthase: hemA (Sj15T_08660).
Uroporphyrinogen I => Coproporphyrinogen I. Uroporphyrinogen I <=> Coproporphyrinogen I + 4 CO2 (R04972, EC 4.1.1.37). Catalysed by uroporphyrinogen decarboxylase: hemE.
Fe2+ => Fe3+. Oxygen + 4 Fe2+ + 4 H+ <=> 4 Fe3+ + 2 H2O (R00078, EC 1.16.3.1). Catalysed by bacterioferritin: bfr (Sj15T_16700).
Heme => Heme O. Heme + H2O + trans,trans-Farnesyl diphosphate <=> Heme O + Diphosphate (R07411, EC 2.5.1.141). Catalysed by heme o synthase: ctaB (Sj15T_33030).

The pathway described above: Porphyrin metabolism - Sphingobium sp. TA15
KEGG pathway spta00860
Class: Metabolism > Metabolism of cofactors and vitamins

[Modules complete in this genome]
Cobalamin biosynthesis, cobyrinate a,c-diamide => cobalamin (M00122)
